NausubeliERTm6 (maureencarey/paradigm): Transport
Organism: an organism or community that the file does not name
121 reactions and 15 genes.
The model file names no subsystems; reactions are grouped by the subsystem or pathway that their identifiers have in BiGG, VMH, KEGG or MetaCyc, so a group may be only a fragment of its pathway.

- ATP [cytosol] + H2O [cytosol] + Molybdate [extracellular space] => ADP [cytosol] + H+ [cytosol] + Molybdate [cytosol] + Phosphate [cytosol]. Molybdate transport via ABC system (EC 3.6.3.29), encoded by NESG_01668-t26_1-p1.
- ATP [cytosol] + H2O [cytosol] + Sulfate [extracellular space] => ADP [cytosol] + H+ [cytosol] + Phosphate [cytosol] + Sulfate [cytosol]. Sulfate transport via ABC system (EC 3.6.3.25), encoded by NESG_01569-t26_1-p1 or NESG_01668-t26_1-p1.
- ATP [cytosol] + H2O [cytosol] + D-Xylose [extracellular space] => ADP [cytosol] + H+ [cytosol] + Phosphate [cytosol] + D-Xylose [cytosol]. D-xylose transport via ABC system, encoded by NESG_01668-t26_1-p1.
- ATP [cytosol] + H2O [cytosol] + Thiosulfate [extracellular space] => ADP [cytosol] + H+ [cytosol] + Phosphate [cytosol] + Thiosulfate [cytosol]. Thiosulfate transport via ABC system (EC 3.6.3.25), encoded by NESG_01569-t26_1-p1 or NESG_01668-t26_1-p1.
- ATP [cytosol] + H2O [cytosol] + Xylobiose [extracellular space] => ADP [cytosol] + H+ [cytosol] + Phosphate [cytosol] + Xylobiose [cytosol]. Xylobiose ABC transport, encoded by NESG_01668-t26_1-p1.
- Cadmium [cytosol] + H+ [extracellular space] + Potassium [extracellular space] => Cadmium [extracellular space] + H+ [cytosol] + Potassium [cytosol]. Cadminum transport out via antiport, encoded by NESG_00662-t26_1-p1.
- ATP [cytosol] + Ethanesulfonate [extracellular space] + H2O [cytosol] => ADP [cytosol] + Ethanesulfonate [cytosol] + H+ [cytosol] + Phosphate [cytosol]. Ethanesulfonate transport via ABC system, encoded by NESG_01569-t26_1-p1.
- ATP [cytosol] + H2O [cytosol] + Hexanesulfonate [extracellular space] => ADP [cytosol] + H+ [cytosol] + Hexanesulfonate [cytosol] + Phosphate [cytosol]. Hexanesulfonate transport via ABC system, encoded by NESG_01569-t26_1-p1.
- L-Cysteate [extracellular space] + ATP [cytosol] + H2O [cytosol] => L-Cysteate [cytosol] + ADP [cytosol] + H+ [cytosol] + Phosphate [cytosol]. Cysteate transport via ABC system, encoded by NESG_01569-t26_1-p1.
- ATP [cytosol] + H2O [cytosol] + Methanesulfonate [extracellular space] => ADP [cytosol] + H+ [cytosol] + Methanesulfonate [cytosol] + Phosphate [cytosol]. Methanesulfonate transport via ABC system, encoded by NESG_01569-t26_1-p1.
- ATP [cytosol] + H2O [cytosol] + Potassium [extracellular space] => ADP [cytosol] + H+ [cytosol] + Potassium [cytosol] + Phosphate [cytosol]. Potassium ABC transporter (EC 3.6.3.10, 3.6.3.12), encoded by NESG_01614-t26_1-p1.
- ATP [cytosol] + H2O [cytosol] + Phosphate [extracellular space] => ADP [cytosol] + H+ [cytosol] + 2 Phosphate [cytosol]. Phosphate transport via ABC system (EC 3.6.3.27), encoded by NESG_01479-t26_1-p1.
- ATP [cytosol] + H2O [cytosol] + Spermidine [extracellular space] => ADP [cytosol] + H+ [cytosol] + Phosphate [cytosol] + Spermidine [cytosol]. Spermidine transport via ABC system (EC 3.6.3.31), encoded by NESG_01751-t26_1-p1.
- ATP [cytosol] + H2O [cytosol] + Trehalose [extracellular space] => ADP [cytosol] + H+ [cytosol] + Phosphate [cytosol] + Trehalose [cytosol]. Trehalose  transport via ABC system, encoded by NESG_01668-t26_1-p1.
- ATP [cytosol] + Iron (Fe3+) [extracellular space] + H2O [cytosol] => ADP [cytosol] + Iron (Fe3+) [cytosol] + H+ [cytosol] + Phosphate [cytosol]. Iron (III) transport via ABC system (EC 3.6.3.30), encoded by NESG_01668-t26_1-p1 or NESG_02147-t26_1-p1.
- ATP [cytosol] + H2O [cytosol] + Putrescine [extracellular space] => ADP [cytosol] + H+ [cytosol] + Phosphate [cytosol] + Putrescine [cytosol]. Putrescine transport via ABC system (EC 3.6.3.31), encoded by NESG_01751-t26_1-p1.
- ATP [cytosol] + H2O [cytosol] + Potassium [extracellular space] + Sodium [cytosol] => ADP [cytosol] + H+ [cytosol] + Potassium [cytosol] + Sodium [extracellular space] + Phosphate [cytosol]. Na+/K+ Exchanging ATPase (EC 3.6.3.9), encoded by NESG_01614-t26_1-p1.
- ATP [cytosol] + H2O [cytosol] + Myo-Inositol [extracellular space] => ADP [cytosol] + H+ [cytosol] + Myo-Inositol [cytosol] + Phosphate [cytosol]. Inositol transport in via ABC transport, encoded by NESG_01668-t26_1-p1.
- ATP [cytosol] + Calcium [cytosol] + H2O [cytosol] => ADP [cytosol] + Calcium [extracellular space] + H+ [cytosol] + Phosphate [cytosol]. Calcium efflux  via ABC system (EC 3.6.3.8), encoded by NESG_01614-t26_1-p1.
- ATP [cytosol] + Cob II alamin C62H88CoN13O14P [extracellular space] + H2O [cytosol] => ADP [cytosol] + Cob II alamin C62H88CoN13O14P [cytosol] + H+ [cytosol] + Phosphate [cytosol]. Cobalamin uptake in via ABC transport, encoded by NESG_01668-t26_1-p1.
- ATP [cytosol] + Ferrichrome C24H38FeN9O11 [extracellular space] + H2O [cytosol] => ADP [cytosol] + Ferrichrome C24H38FeN9O11 [cytosol] + H+ [cytosol] + Phosphate [cytosol]. Ferrichrome transport via ABC system, encoded by NESG_01569-t26_1-p1.
- ATP [cytosol] + H2O [cytosol] + Sulfoacetate [extracellular space] => ADP [cytosol] + H+ [cytosol] + Phosphate [cytosol] + Sulfoacetate [cytosol]. Sulfoacetate transport via ABC system, encoded by NESG_01569-t26_1-p1.
- ATP [cytosol] + H2O [cytosol] + Maltose [extracellular space] => ADP [cytosol] + H+ [cytosol] + Maltose [cytosol] + Phosphate [cytosol]. Maltose transport via ABC system (EC 3.6.3.19), encoded by NESG_01668-t26_1-p1.
- ATP [cytosol] + H2O [cytosol] + D-Ribose [extracellular space] => ADP [cytosol] + H+ [cytosol] + Phosphate [cytosol] + D-Ribose [cytosol]. D-ribose transport via ABC system (EC 3.6.3.17), encoded by NESG_01668-t26_1-p1.
- ATP [cytosol] + 2 Citrate [extracellular space] + Iron (Fe3+) [extracellular space] + H2O [cytosol] => ADP [cytosol] + 2 Citrate [cytosol] + Iron (Fe3+) [cytosol] + H+ [cytosol] + Phosphate [cytosol]. Iron  III  dicitrate transport via ABC system, encoded by NESG_01668-t26_1-p1.
- ATP [cytosol] + L-Glutamine [extracellular space] + H2O [cytosol] => ADP [cytosol] + L-Glutamine [cytosol] + H+ [cytosol] + Phosphate [cytosol]. L-glutamine transport via ABC system (EC 3.6.3.21), encoded by NESG_01668-t26_1-p1 or NESG_02147-t26_1-p1.
- ATP [cytosol] + H2O [cytosol] + Maltoheptaose [extracellular space] => ADP [cytosol] + H+ [cytosol] + Maltoheptaose [cytosol] + Phosphate [cytosol]. MALTHPabc, encoded by NESG_01668-t26_1-p1.
- Co2+ [cytosol] => Co2+ [extracellular space]. Cobalt (Co+2) transport via diffusion (extracellular to cytoplasm), encoded by NESG_00736-t26_1-p1.
- ATP [cytosol] + H2O [cytosol] + Taurine C2H7NO3S [extracellular space] => ADP [cytosol] + H+ [cytosol] + Phosphate [cytosol] + Taurine C2H7NO3S [cytosol]. Taurine transport via ABC system (EC 3.6.3.36), encoded by NESG_01569-t26_1-p1.
- ATP [cytosol] + H2O [cytosol] + MOPS [extracellular space] => ADP [cytosol] + H+ [cytosol] + MOPS [cytosol] + Phosphate [cytosol]. MOPS transport via ABC system, encoded by NESG_01569-t26_1-p1.
- ATP [cytosol] + Fe2+ [extracellular space] + H2O [cytosol] => ADP [cytosol] + Fe2+ [cytosol] + H+ [cytosol] + Phosphate [cytosol]. Iron (II) transport via ABC system, encoded by NESG_00412-t26_1-p1 or NESG_01668-t26_1-p1.
- ATP [cytosol] + H2O [cytosol] + Manganese [extracellular space] => ADP [cytosol] + H+ [cytosol] + Manganese [cytosol] + Phosphate [cytosol]. Manganese transport via ABC system (EC 3.6.3.35), encoded by NESG_01479-t26_1-p1 or NESG_01569-t26_1-p1 or NESG_01668-t26_1-p1.
- ATP [cytosol] + D-Glucose [extracellular space] + H2O [cytosol] => ADP [cytosol] + D-Glucose [cytosol] + H+ [cytosol] + Phosphate [cytosol]. D-glucose transport via ABC system (EC 3.6.3.17), encoded by NESG_01668-t26_1-p1.
- ATP [cytosol] + H2O [cytosol] + H+ [cytosol] => ADP [cytosol] + 2 H+ [extracellular space] + Phosphate [cytosol]. H+-exporting ATPase (EC 3.6.3.6), encoded by NESG_01362-t26_1-p1.
- ATP [cytosol] + Cadmium [cytosol] + H2O [cytosol] => ADP [cytosol] + Cadmium [extracellular space] + H+ [cytosol] + Phosphate [cytosol]. Cadmium transport out via ABC system (EC 3.6.3.3, 3.6.3.46), encoded by NESG_00776-t26_1-p1.
- ATP [cytosol] + H2O [cytosol] + Xylotriose [extracellular space] => ADP [cytosol] + H+ [cytosol] + Phosphate [cytosol] + Xylotriose [cytosol]. Xylotriose ABC transport, encoded by NESG_01668-t26_1-p1.
- ATP [cytosol] + H2O [cytosol] + Xylan (4 backbone units, 1 glcur side chain) [extracellular space] => ADP [cytosol] + H+ [cytosol] + Phosphate [cytosol] + Xylan (4 backbone units, 1 glcur side chain) [cytosol]. Oligo-xylan ABC transport, encoded by NESG_01668-t26_1-p1.
- ATP [cytosol] + Butanesulfonate [extracellular space] + H2O [cytosol] => ADP [cytosol] + Butanesulfonate [cytosol] + H+ [cytosol] + Phosphate [cytosol]. Butanesulfonate transport via ABC system, encoded by NESG_01569-t26_1-p1.
- ATP [cytosol] + H2O [cytosol] + Isethionate [extracellular space] => ADP [cytosol] + H+ [cytosol] + Isethionate [cytosol] + Phosphate [cytosol]. Isethionate transport via ABC system, encoded by NESG_01569-t26_1-p1.
- ATP [cytosol] + H2O [cytosol] + Maltohexaose [extracellular space] => ADP [cytosol] + H+ [cytosol] + Maltohexaose [cytosol] + Phosphate [cytosol]. Maltohexaose transport via ABC system, no gene assigned.
- ATP [cytosol] + H2O [cytosol] + Bicarbonate [extracellular space] => ADP [cytosol] + H+ [cytosol] + Bicarbonate [cytosol] + Phosphate [cytosol]. Bicarbonate transport via ABC, no gene assigned.
- ATP [cytosol] + H2O [cytosol] + Maltotriose [extracellular space] => ADP [cytosol] + H+ [cytosol] + Maltotriose [cytosol] + Phosphate [cytosol]. Maltotriose transport via ABC system (EC 3.6.3), no gene assigned.
- ADP [cytosol] + 3 H+ [extracellular space] + Phosphate [cytosol] => ATP [cytosol] + H2O [cytosol] + 2 H+ [cytosol]. ATP synthase three protons for one ATP, no gene assigned.
- H2O [cytosol] + Diphosphate [cytosol] => H+ [extracellular space] + 2 Phosphate [cytosol]. Pyrophosphate energized proton pump (EC 3.6.1.1), no gene assigned.
- ATP [cytosol] + Glycerol 3-phosphate [extracellular space] + H2O [cytosol] => ADP [cytosol] + Glycerol 3-phosphate [cytosol] + H+ [cytosol] + Phosphate [cytosol]. Sn-Glycerol 3-phosphate transport via ABC system (EC 3.6.3.20), no gene assigned.
- ATP [cytosol] + Glycerol 2-phosphate [extracellular space] + H2O [cytosol] => ADP [cytosol] + Glycerol 2-phosphate [cytosol] + H+ [cytosol] + Phosphate [cytosol]. Sn-Glycerol 2-phosphate transport via ABC system (periplasm), encoded by NESG_01668-t26_1-p1.
- ATP [cytosol] + Core oligosaccharide lipid A [cytosol] + H2O [cytosol] => ADP [cytosol] + Core oligosaccharide lipid A [extracellular space] + H+ [cytosol] + Phosphate [cytosol]. Core oligosaccharide lipid A transport via ABC system (periplasm), encoded by NESG_00318-t26_1-p1.
- ATP [cytosol] + H2O [cytosol] + Tungstate [extracellular space] => ADP [cytosol] + H+ [cytosol] + Phosphate [cytosol] + Tungstate [cytosol]. Tungstate transport via ABC system (periplasm), encoded by NESG_01751-t26_1-p1.
- 1,4-alpha-D-glucan [extracellular space] + ATP [cytosol] + H2O [cytosol] => 1,4-alpha-D-glucan [cytosol] + ADP [cytosol] + H+ [cytosol] + Phosphate [cytosol]. 1,4-alpha-D-glucan transport via ABC system (periplasm), encoded by NESG_01579-t26_1-p1.
- ATP [cytosol] + H2O [cytosol] + Nitrate [extracellular space] => ADP [cytosol] + H+ [cytosol] + Nitrate [cytosol] + Phosphate [cytosol]. Nitrate transport via ABC system (periplasm), encoded by NESG_01579-t26_1-p1.
- ATP [cytosol] + H2O [cytosol] + KDO(2)-lipid IV(A) [cytosol] => ADP [cytosol] + H+ [cytosol] + KDO(2)-lipid IV(A) [extracellular space] + Phosphate [cytosol]. KDO(2)-lipid IV A transport via ABC system (periplasm), encoded by NESG_00318-t26_1-p1.
- ATP [cytosol] + H2O [cytosol] + 1,2-dihexadec-9-enoyl-sn-glycerol 3-phosphate [cytosol] => ADP [cytosol] + H+ [cytosol] + 1,2-dihexadec-9-enoyl-sn-glycerol 3-phosphate [extracellular space] + Phosphate [cytosol]. Phosphatidate transport via ABC system (n-C16:1, periplasm), encoded by NESG_00318-t26_1-p1.
- ATP [cytosol] + H2O [cytosol] + 1,2-didodecanoyl-sn-glycerol 3-phosphate [cytosol] => ADP [cytosol] + H+ [cytosol] + 1,2-didodecanoyl-sn-glycerol 3-phosphate [extracellular space] + Phosphate [cytosol]. Phosphatidate transport via ABC system (n-C12:0, periplasm), encoded by NESG_00318-t26_1-p1.
- ATP [cytosol] + H2O [cytosol] + 1,2-dioctadecanoyl-sn-glycerol 3-phosphate [cytosol] => ADP [cytosol] + H+ [cytosol] + 1,2-dioctadecanoyl-sn-glycerol 3-phosphate [extracellular space] + Phosphate [cytosol]. Phosphatidate transport via ABC system (n-C18:0, periplasm), encoded by NESG_00318-t26_1-p1.
- ATP [cytosol] + H2O [cytosol] + 1,2-dioctadec-11-enoyl-sn-glycerol 3-phosphate [cytosol] => ADP [cytosol] + H+ [cytosol] + 1,2-dioctadec-11-enoyl-sn-glycerol 3-phosphate [extracellular space] + Phosphate [cytosol]. Phosphatidate transport via ABC system (n-C18:1, periplasm), encoded by NESG_00318-t26_1-p1.
- ATP [cytosol] + Coenzyme A [cytosol] + H+ [extracellular space] + Tetradecanoate (n-C14:0) [extracellular space] => AMP [cytosol] + H+ [cytosol] + Diphosphate [cytosol] + Tetradecanoyl-CoA (n-C14:0CoA) [cytosol]. Fatty-acid-CoA ligase (tetradecanoate transport via vectoral Co-A coupling), encoded by NESG_01649-t26_1-p1.
- ATP [cytosol] + H2O [cytosol] + Phosphatidylethanolamine (ditetradec-7-enoyl, n-C14:1) [cytosol] => ADP [cytosol] + H+ [cytosol] + Phosphatidylethanolamine (ditetradec-7-enoyl, n-C14:1) [extracellular space] + Phosphate [cytosol]. Phosphatidylethanolamine transport via ABC system (n-C14:1, periplasm), encoded by NESG_00318-t26_1-p1.
- ATP [cytosol] + Coenzyme A [cytosol] + H+ [extracellular space] + Tetradecenoate (n-C14:1) [extracellular space] => AMP [cytosol] + H+ [cytosol] + Diphosphate [cytosol] + Tetradecenoyl-CoA (n-C14:1CoA) [cytosol]. Fatty-acid-CoA ligase (tetradecenoate transport via vectoral Co-A coupling), encoded by NESG_01649-t26_1-p1.
- ATP [cytosol] + Coenzyme A [cytosol] + H+ [extracellular space] + Hexadecanoate (n-C16:0) [extracellular space] => AMP [cytosol] + H+ [cytosol] + Palmitoyl-CoA (n-C16:0CoA) [cytosol] + Diphosphate [cytosol]. Fatty-acid-CoA ligase (hexadecanoate transport via vectoral Co-A coupling), encoded by NESG_01649-t26_1-p1.
- ATP [cytosol] + Coenzyme A [cytosol] + H+ [extracellular space] + Octadecenoate (n-C18:1) [extracellular space] => AMP [cytosol] + H+ [cytosol] + Octadecenoyl-CoA (n-C18:1CoA) [cytosol] + Diphosphate [cytosol]. Fatty-acid-CoA ligase (octadecenoate transport via vectoral Co-A coupling), encoded by NESG_01649-t26_1-p1.
- ATP [cytosol] + H2O [cytosol] + Phosphatidylglycerol (dihexadec-9-enoyl, n-C16:1) [cytosol] => ADP [cytosol] + H+ [cytosol] + Phosphatidylglycerol (dihexadec-9-enoyl, n-C16:1) [extracellular space] + Phosphate [cytosol]. Phosphatidylglycerol transport via ABC system (n-C16:1, periplasm), encoded by NESG_00318-t26_1-p1.
- ATP [cytosol] + Coenzyme A [cytosol] + H+ [extracellular space] + Hexanoate (n-C6:0) [extracellular space] => AMP [cytosol] + H+ [cytosol] + Hexanoyl-CoA (n-C6:0CoA) [cytosol] + Diphosphate [cytosol]. Fatty-acid-CoA ligase (hexanoate transport via vectoral Co-A coupling), encoded by NESG_01649-t26_1-p1.
- ATP [cytosol] + H2O [cytosol] + Phosphatidylethanolamine (didodecanoyl, n-C12:0) [cytosol] => ADP [cytosol] + H+ [cytosol] + Phosphatidylethanolamine (didodecanoyl, n-C12:0) [extracellular space] + Phosphate [cytosol]. Phosphatidylethanolamine transport via ABC system (n-C12:0, periplasm), encoded by NESG_00318-t26_1-p1.
- ATP [cytosol] + H2O [cytosol] + Phosphatidylglycerophosphate (dihexadecanoyl, n-C16:0) [cytosol] => ADP [cytosol] + H+ [cytosol] + Phosphatidylglycerophosphate (dihexadecanoyl, n-C16:0) [extracellular space] + Phosphate [cytosol]. Phosphatidylglycerophosphate transport via ABC system (n-C16:0, periplasm), encoded by NESG_00318-t26_1-p1.
- ATP [cytosol] + H2O [cytosol] + Phosphatidylethanolamine (dioctadecanoyl, n-C18:0) [cytosol] => ADP [cytosol] + H+ [cytosol] + Phosphatidylethanolamine (dioctadecanoyl, n-C18:0) [extracellular space] + Phosphate [cytosol]. Phosphatidylethanolamine transport via ABC system (n-C18:0, periplasm), encoded by NESG_00318-t26_1-p1.
- ATP [cytosol] + H2O [cytosol] + Phosphatidylglycerophosphate (dioctadec-11-enoyl, n-C18:1) [cytosol] => ADP [cytosol] + H+ [cytosol] + Phosphatidylglycerophosphate (dioctadec-11-enoyl, n-C18:1) [extracellular space] + Phosphate [cytosol]. Phosphatidylglycerophosphate transport via ABC system (n-C18:1, periplasm), encoded by NESG_00318-t26_1-p1.
- ATP [cytosol] + H2O [cytosol] + Phosphatidylethanolamine (dioctadec-11-enoyl, n-C18:1) [cytosol] => ADP [cytosol] + H+ [cytosol] + Phosphatidylethanolamine (dioctadec-11-enoyl, n-C18:1) [extracellular space] + Phosphate [cytosol]. Phosphatidylethanolamine transport via ABC system (n-C18:1, periplasm), encoded by NESG_00318-t26_1-p1.
- ATP [cytosol] + H2O [cytosol] + Phosphatidylglycerol (ditetradec-7-enoyl, n-C14:1) [cytosol] => ADP [cytosol] + H+ [cytosol] + Phosphatidylglycerol (ditetradec-7-enoyl, n-C14:1) [extracellular space] + Phosphate [cytosol]. Phosphatidylglycerol transport via ABC system (n-C14:1, periplasm), encoded by NESG_00318-t26_1-p1.
- ATP [cytosol] + H2O [cytosol] + Phosphatidylglycerol (dioctadecanoyl, n-C18:0) [cytosol] => ADP [cytosol] + H+ [cytosol] + Phosphatidylglycerol (dioctadecanoyl, n-C18:0) [extracellular space] + Phosphate [cytosol]. Phosphatidylglycerol transport via ABC system (n-C18:0, periplasm), encoded by NESG_00318-t26_1-p1.
- ATP [cytosol] + Ferric 2,3-dihydroxybenzoylserine [extracellular space] + H2O [cytosol] => ADP [cytosol] + Ferric 2,3-dihydroxybenzoylserine [cytosol] + H+ [cytosol] + Phosphate [cytosol]. Ferric 2,3-dihydroxybenzoylserine transport via ABC system (periplasm), encoded by NESG_01569-t26_1-p1.
- ATP [cytosol] + H2O [cytosol] + Phosphatidylglycerophosphate (ditetradecanoyl, n-C14:0) [cytosol] => ADP [cytosol] + H+ [cytosol] + Phosphatidylglycerophosphate (ditetradecanoyl, n-C14:0) [extracellular space] + Phosphate [cytosol]. Phosphatidylglycerophosphate transport via ABC system (n-C14:0, periplasm), encoded by NESG_00318-t26_1-p1.
- ATP [cytosol] + Fe-enterobactin [extracellular space] + H2O [cytosol] => ADP [cytosol] + Fe-enterobactin [cytosol] + H+ [cytosol] + Phosphate [cytosol]. Fe-enterobactin transport via ABC system (periplasm), encoded by NESG_01569-t26_1-p1.
- ATP [cytosol] + Coenzyme A [cytosol] + Decanoate (n-C10:0) [extracellular space] + H+ [extracellular space] => AMP [cytosol] + Decanoyl-CoA (n-C10:0CoA) [cytosol] + H+ [cytosol] + Diphosphate [cytosol]. Fatty-acid-CoA ligase (decanoate transport via vectoral Co-A coupling), encoded by NESG_01649-t26_1-p1.
- ATP [cytosol] + H2O [cytosol] + Cold adapted KDO(2)-lipid (A) [cytosol] => ADP [cytosol] + H+ [cytosol] + Cold adapted KDO(2)-lipid (A) [extracellular space] + Phosphate [cytosol]. Lipid (cold) A transport via ABC system (periplasm), encoded by NESG_00318-t26_1-p1.
- ATP [cytosol] + Coenzyme A [cytosol] + H+ [extracellular space] + Hexadecenoate (n-C16:1) [extracellular space] => AMP [cytosol] + H+ [cytosol] + Hexadecenoyl-CoA (n-C16:1CoA) [cytosol] + Diphosphate [cytosol]. Fatty-acid-CoA ligase (hexadecenoate transport via vectoral Co-A coupling), encoded by NESG_01649-t26_1-p1.
- ATP [cytosol] + H2O [cytosol] + KDO(2)-lipid (A) [cytosol] => ADP [cytosol] + H+ [cytosol] + KDO(2)-lipid (A) [extracellular space] + Phosphate [cytosol]. Lipid A transport via ABC system (periplasm), encoded by NESG_00318-t26_1-p1.
- ATP [cytosol] + Coenzyme A [cytosol] + H+ [extracellular space] + Octadecanoate (n-C18:0) [extracellular space] => AMP [cytosol] + H+ [cytosol] + Diphosphate [cytosol] + Stearoyl-CoA (n-C18:0CoA) [cytosol]. Fatty-acid-CoA ligase (octadecanoate transport via vectoral Co-A coupling), encoded by NESG_01649-t26_1-p1.
- ATP [cytosol] + H2O [cytosol] + Urea [extracellular space] => ADP [cytosol] + H+ [cytosol] + Phosphate [cytosol] + Urea [cytosol]. Urea transport via ABC system (periplasm), encoded by NESG_02147-t26_1-p1.
- ATP [cytosol] + Sn-Glycero-3-phospho-1-inositol [extracellular space] + H2O [cytosol] => ADP [cytosol] + Sn-Glycero-3-phospho-1-inositol [cytosol] + H+ [cytosol] + Phosphate [cytosol]. Sn-glycerol-3-phosphoethanolamine transport via ABC system (periplasm), encoded by NESG_01569-t26_1-p1 or NESG_01668-t26_1-p1.
- ATP [cytosol] + Glycerophosphoserine [extracellular space] + H2O [cytosol] => ADP [cytosol] + Glycerophosphoserine [cytosol] + H+ [cytosol] + Phosphate [cytosol]. Sn-glycerol-3-phosphoserine transport via ABC system (periplasm), encoded by NESG_01569-t26_1-p1 or NESG_01668-t26_1-p1.
- Glycerophosphoserine [extracellular space] <=> Glycerophosphoserine [cytosol]. g3ps_t, no gene assigned.
- ATP [cytosol] + Chromate [extracellular space] + H2O [cytosol] => ADP [cytosol] + Chromate [cytosol] + H+ [cytosol] + Phosphate [cytosol]. Chromate transport via ABC system (periplasm), encoded by NESG_01751-t26_1-p1.
- Iron (Fe3+) [extracellular space] + GTP [cytosol] + H2O [cytosol] => Iron (Fe3+) [cytosol] + GDP [cytosol] + H+ [cytosol] + Phosphate [cytosol]. Iron (III) transport via ABC system (GTP) (periplasm), encoded by NESG_01766-t26_1-p1.
- ATP [cytosol] + Coenzyme A [cytosol] + Dodecanoate (n-C12:0) [extracellular space] + H+ [extracellular space] => AMP [cytosol] + Dodecanoyl-CoA (n-C12:0CoA) [cytosol] + H+ [cytosol] + Diphosphate [cytosol]. Fatty-acid-CoA ligase (dodecanoate transport via vectoral Co-A coupling), encoded by NESG_01649-t26_1-p1.
- ATP [cytosol] + H2O [cytosol] + 1,2-ditetradec-7-enoyl-sn-glycerol 3-phosphate [cytosol] => ADP [cytosol] + H+ [cytosol] + 1,2-ditetradec-7-enoyl-sn-glycerol 3-phosphate [extracellular space] + Phosphate [cytosol]. Phosphatidate transport via ABC system (n-C14:1, periplasm), encoded by NESG_00318-t26_1-p1.
- ATP [cytosol] + Coenzyme A [cytosol] + H+ [extracellular space] + Octanoate (n-C8:0) [extracellular space] => AMP [cytosol] + H+ [cytosol] + Octanoyl-CoA (n-C8:0CoA) [cytosol] + Diphosphate [cytosol]. Fatty-acid-CoA ligase (octanoate transport via vectoral Co-A coupling), encoded by NESG_01649-t26_1-p1.
- ATP [cytosol] + H2O [cytosol] + Heptosyl-glucosyl-heptosyl-heptosyl-kdo2-lipidA [cytosol] => ADP [cytosol] + H+ [cytosol] + Heptosyl-glucosyl-heptosyl-heptosyl-kdo2-lipidA [extracellular space] + Phosphate [cytosol]. Geobacter metallireucens modelified lipid A transport via ABC system (periplasm), encoded by NESG_00318-t26_1-p1.
- ATP [cytosol] + H2O [cytosol] + Heptosyl-glucosyl-heptosyl-heptosyl-kdo2-lipidA (glucosediamine) [cytosol] => ADP [cytosol] + H+ [cytosol] + Heptosyl-glucosyl-heptosyl-heptosyl-kdo2-lipidA (glucosediamine) [extracellular space] + Phosphate [cytosol]. Geobacter metallireucens modelified lipid A transport via ABC system (periplasm), encoded by NESG_00318-t26_1-p1.
- ATP [cytosol] + H2O [cytosol] + 1,2-ditetradecanoyl-sn-glycerol 3-phosphate [cytosol] => ADP [cytosol] + H+ [cytosol] + 1,2-ditetradecanoyl-sn-glycerol 3-phosphate [extracellular space] + Phosphate [cytosol]. Phosphatidate transport via ABC system (n-C14:0, periplasm), encoded by NESG_00318-t26_1-p1.
- ATP [cytosol] + Sn-Glycero-3-phosphocholine [extracellular space] + H2O [cytosol] => ADP [cytosol] + Sn-Glycero-3-phosphocholine [cytosol] + H+ [cytosol] + Phosphate [cytosol]. Sn-glycerol-3-phosphocholine transport via ABC system (periplasm), encoded by NESG_01569-t26_1-p1 or NESG_01668-t26_1-p1.
- ATP [cytosol] + H2O [cytosol] + 1,2-dihexadecanoyl-sn-glycerol 3-phosphate [cytosol] => ADP [cytosol] + H+ [cytosol] + 1,2-dihexadecanoyl-sn-glycerol 3-phosphate [extracellular space] + Phosphate [cytosol]. Phosphatidate transport via ABC system (n-C16:0, periplasm), encoded by NESG_00318-t26_1-p1.
- ATP [cytosol] + Fe(III)dicitrate [extracellular space] + H2O [cytosol] => ADP [cytosol] + 2 Citrate [cytosol] + Iron (Fe3+) [cytosol] + H+ [cytosol] + Phosphate [cytosol]. Iron transport from ferric-dicitrate via ABC system (periplasm), encoded by NESG_01569-t26_1-p1.
- ATP [cytosol] + Glycerophosphoglycerol [extracellular space] + H2O [cytosol] => ADP [cytosol] + Glycerophosphoglycerol [cytosol] + H+ [cytosol] + Phosphate [cytosol]. Sn-glycerol-3-phosphoglycerol transport via ABC system (periplasm), encoded by NESG_01569-t26_1-p1 or NESG_01668-t26_1-p1.
- ATP [cytosol] + 2-(beta-D-Glucosyl)-sn-glycerol [extracellular space] + H2O [cytosol] => ADP [cytosol] + 2-(beta-D-Glucosyl)-sn-glycerol [cytosol] + H+ [cytosol] + Phosphate [cytosol]. Glucosylglycerol ABC transporter (periplasm), encoded by NESG_01668-t26_1-p1.
- ATP [cytosol] + H2O [cytosol] + Salmochelin-S4-Fe-III [extracellular space] => ADP [cytosol] + H+ [cytosol] + Phosphate [cytosol] + Salmochelin-S4-Fe-III [cytosol]. Salmochelin S4 Fe III transport via ABC system periplasm, encoded by NESG_01569-t26_1-p1.
- ATP [cytosol] + H2O [cytosol] + Phosphatidylethanolamine (ditetradecanoyl, n-C14:0) [cytosol] => ADP [cytosol] + H+ [cytosol] + Phosphatidylethanolamine (ditetradecanoyl, n-C14:0) [extracellular space] + Phosphate [cytosol]. Phosphatidylethanolamine transport via ABC system (n-C14:0, periplasm), encoded by NESG_00318-t26_1-p1.
- ATP [cytosol] + H2O [cytosol] + Phosphatidylethanolamine (dihexadecanoyl, n-C16:0) [cytosol] => ADP [cytosol] + H+ [cytosol] + Phosphatidylethanolamine (dihexadecanoyl, n-C16:0) [extracellular space] + Phosphate [cytosol]. Phosphatidylethanolamine transport via ABC system (n-C16:0, periplasm), encoded by NESG_00318-t26_1-p1.
- ATP [cytosol] + H2O [cytosol] + Phosphatidylethanolamine (dihexadec-9enoyl, n-C16:1) [cytosol] => ADP [cytosol] + H+ [cytosol] + Phosphatidylethanolamine (dihexadec-9enoyl, n-C16:1) [extracellular space] + Phosphate [cytosol]. Phosphatidylethanolamine transport via ABC system (n-C16:1, periplasm), encoded by NESG_00318-t26_1-p1.
- ATP [cytosol] + H2O [cytosol] + Phosphatidylglycerol (dihexadecanoyl, n-C16:0) [cytosol] => ADP [cytosol] + H+ [cytosol] + Phosphatidylglycerol (dihexadecanoyl, n-C16:0) [extracellular space] + Phosphate [cytosol]. Phosphatidylglycerol transport via ABC system (n-C16:0, periplasm), encoded by NESG_00318-t26_1-p1.
- ATP [cytosol] + H2O [cytosol] + Phosphatidylglycerol (didodecanoyl, n-C12:0) [cytosol] => ADP [cytosol] + H+ [cytosol] + Phosphatidylglycerol (didodecanoyl, n-C12:0) [extracellular space] + Phosphate [cytosol]. Phosphatidylglycerol transport via ABC system (n-C12:0, periplasm), encoded by NESG_00318-t26_1-p1.
- ATP [cytosol] + H2O [cytosol] + Phosphatidylglycerophosphate (didodecanoyl, n-C12:0) [cytosol] => ADP [cytosol] + H+ [cytosol] + Phosphatidylglycerophosphate (didodecanoyl, n-C12:0) [extracellular space] + Phosphate [cytosol]. Phosphatidylglycerophosphate transport via ABC system (n-C12:0, periplasm), encoded by NESG_00318-t26_1-p1.
- ATP [cytosol] + H2O [cytosol] + Phosphatidylglycerol (ditetradecanoyl, n-C14:0) [cytosol] => ADP [cytosol] + H+ [cytosol] + Phosphatidylglycerol (ditetradecanoyl, n-C14:0) [extracellular space] + Phosphate [cytosol]. Phosphatidylglycerol transport via ABC system (n-C14:0, periplasm), encoded by NESG_00318-t26_1-p1.
- ATP [cytosol] + H2O [cytosol] + Phosphatidylglycerophosphate (ditetradec-7-enoyl, n-C14:1) [cytosol] => ADP [cytosol] + H+ [cytosol] + Phosphatidylglycerophosphate (ditetradec-7-enoyl, n-C14:1) [extracellular space] + Phosphate [cytosol]. Phosphatidylglycerophosphate transport via ABC system (n-C14:1, periplasm), encoded by NESG_00318-t26_1-p1.
- ATP [cytosol] + H2O [cytosol] + Phosphatidylglycerol (dioctadec-11-enoyl, n-C18:1) [cytosol] => ADP [cytosol] + H+ [cytosol] + Phosphatidylglycerol (dioctadec-11-enoyl, n-C18:1) [extracellular space] + Phosphate [cytosol]. Phosphatidylglycerol transport via ABC system (n-C18:1, periplasm), encoded by NESG_00318-t26_1-p1.
- ATP [cytosol] + H2O [cytosol] + Salmochelin-S2-Fe-III [extracellular space] => ADP [cytosol] + H+ [cytosol] + Phosphate [cytosol] + Salmochelin-S2-Fe-III [cytosol]. Salmochelin s2 Fe III transport via ABC system periplasm, encoded by NESG_01569-t26_1-p1.
- ATP [cytosol] + H2O [cytosol] + Phosphatidylglycerophosphate (dihexadec-9-enoyl, n-C16:1) [cytosol] => ADP [cytosol] + H+ [cytosol] + Phosphatidylglycerophosphate (dihexadec-9-enoyl, n-C16:1) [extracellular space] + Phosphate [cytosol]. Phosphatidylglycerophosphate transport via ABC system (n-C16:1, periplasm), encoded by NESG_00318-t26_1-p1.
- ATP [cytosol] + Sn-Glycero-3-phosphoethanolamine [extracellular space] + H2O [cytosol] => ADP [cytosol] + Sn-Glycero-3-phosphoethanolamine [cytosol] + H+ [cytosol] + Phosphate [cytosol]. Sn-glycerol-3-phosphoethanolamine transport via ABC system (periplasm), encoded by NESG_01569-t26_1-p1 or NESG_01668-t26_1-p1.
- ATP [cytosol] + H2O [cytosol] + Phosphatidylglycerophosphate (dioctadecanoyl, n-C18:0) [cytosol] => ADP [cytosol] + H+ [cytosol] + Phosphatidylglycerophosphate (dioctadecanoyl, n-C18:0) [extracellular space] + Phosphate [cytosol]. Phosphatidylglycerophosphate transport via ABC system (n-C18:0, periplasm), encoded by NESG_00318-t26_1-p1.
- ATP [cytosol] + H2O [cytosol] + Sulfite [extracellular space] => ADP [cytosol] + H+ [cytosol] + Phosphate [cytosol] + Sulfite [cytosol]. Sulfite transport via ABC system (periplasm), encoded by NESG_01751-t26_1-p1.
- protein [cytosol] => protein [extracellular]. Protein_t, no gene assigned.
- L-Glutamate [extracellular space] + H+ [extracellular space] <=> L-Glutamate [cytosol] + H+ [cytosol]. L glutamate transport via proton symport  reversible, no gene assigned.
- Magnesium [cytosol] => Magnesium [extracellular space]. Magnesium transport in/out via permease (no H+), encoded by NESG_00736-t26_1-p1.
- ATP [cytosol] + H2O [cytosol] + Magnesium [extracellular space] => ADP [cytosol] + H+ [cytosol] + Magnesium [cytosol] + Phosphate [cytosol]. Magnesium transport via ABC system (EC 3.6.3.2), encoded by NESG_01614-t26_1-p1.
- Nickel [cytosol] => Nickel [extracellular space]. Nickel transport in/out via permease(noH+), encoded by NESG_00736-t26_1-p1.
- ATP [cytosol] + H2O [cytosol] + Nickel [extracellular space] => ADP [cytosol] + H+ [cytosol] + Nickel [cytosol] + Phosphate [cytosol]. Nickel transport via ABC system (EC 3.6.3.24), no gene assigned.
- R Acetoin [extracellular space] + ATP [cytosol] + H2O [cytosol] => R Acetoin [cytosol] + ADP [cytosol] + H+ [cytosol] + Phosphate [cytosol]. Acetoin transport via ABC system, encoded by NESG_01569-t26_1-p1.
- R Acetoin [cytosol] + ATP [cytosol] + H2O [cytosol] => R Acetoin [extracellular space] + ADP [cytosol] + H+ [cytosol] + Phosphate [cytosol]. Acetoin efflux  via ABC system, encoded by NESG_01569-t26_1-p1.
- ATP [cytosol] + Copper [cytosol] + H2O [cytosol] => ADP [cytosol] + Copper [extracellular space] + H+ [cytosol] + Phosphate [cytosol]. Copper export via ATPase (EC 3.6.3.4), encoded by NESG_01614-t26_1-p1.
- ATP [cytosol] + Copper [extracellular space] + H2O [cytosol] => ADP [cytosol] + Copper [cytosol] + H+ [cytosol] + Phosphate [cytosol]. Copper transport via ABC system (EC 3.6.3.4), no gene assigned.
- H+ [extracellular space] + Potassium [extracellular space] + Zinc [cytosol] => H+ [cytosol] + Potassium [cytosol] + Zinc [extracellular space]. Zinc transport out via antiport, encoded by NESG_00662-t26_1-p1.
- ATP [cytosol] + H2O [cytosol] + Zinc [extracellular space] => ADP [cytosol] + H+ [cytosol] + Phosphate [cytosol] + Zinc [cytosol]. Zinc transport via ABC system (EC 3.6.3.5), encoded by NESG_01479-t26_1-p1 or NESG_01569-t26_1-p1 or NESG_01668-t26_1-p1.